unknown_taxon_SEED_model (freiburgermsu/CommScores): Ascorbate and aldarate metabolism
Organism: an organism or community that the file does not name
5 reactions and 6 genes.
The model file names no subsystems; reactions are grouped by the subsystem or pathway that their identifiers have in BiGG, VMH, KEGG or MetaCyc, so a group may be only a fragment of its pathway.

1. galactarate hydro lyase 5 dehydro 4 deoxy D glucarate forming, EC 4.2.1.42
   D-Mucic acid → H2O + 5-Dehydro-4-deoxy-D-glucarate  (cytosol)
   Genes: RP2_S7_assembly.RAST.CDS.3140 or RP2_S7_assembly.RAST.CDS.3140_mRNA

2. 5-Dehydro-4-deoxy-D-glucarate tartronate-semialdehyde-lyase, EC 4.1.2.20
   5-Dehydro-4-deoxy-D-glucarate ⇌ Pyruvate + Tartronate semialdehyde  (cytosol)
   Genes: RP2_S7_assembly.RAST.CDS.3142 or RP2_S7_assembly.RAST.CDS.3142_mRNA

3. rxn02346, EC 4.1.2.20
   Pyruvate + Tartronate semialdehyde ⇌ 2-Dehydro-3-deoxy-D-glucarate  (cytosol)
   Genes: RP2_S7_assembly.RAST.CDS.3142 or RP2_S7_assembly.RAST.CDS.3142_mRNA

4. D-glucarate hydro-lyase, EC 4.2.1.40
   D-Glucarate → H2O + 2-Dehydro-3-deoxy-D-glucarate  (cytosol)
   Genes: RP2_S7_assembly.RAST.CDS.4279 or RP2_S7_assembly.RAST.CDS.4279_mRNA

5. D-Glucarate hydro-lyase, EC 4.2.1.40
   D-Glucarate → H2O + 5-Dehydro-4-deoxy-D-glucarate  (cytosol)
   Genes: RP2_S7_assembly.RAST.CDS.4279 or RP2_S7_assembly.RAST.CDS.4279_mRNA

Genes: RP2_S7_assembly.RAST.CDS.3140, RP2_S7_assembly.RAST.CDS.3140_mRNA, RP2_S7_assembly.RAST.CDS.4279, RP2_S7_assembly.RAST.CDS.4279_mRNA, RP2_S7_assembly.RAST.CDS.3142, RP2_S7_assembly.RAST.CDS.3142_mRNA